Pathway: Teichoic acid biosynthesis - Hymenobacter sp. DG25A
KEGG pathway hye00552
Organism: Hymenobacter sp. DG25A (Prokaryotes > Bacteria > Bacteroidota > Hymenobacter)
The steps and any description are KEGG's general ones. This genome's genes are matched to them by orthology.
Class: Metabolism > Glycan biosynthesis and metabolism

Teichoic acids (TAs) are a class of cell surface glycopolymers found in the cell wall of Gram-positive bacteria. They are anionic polymers consisting of glycerol phosphate (GroP) or ribitol phosphate (RboP) repeat units linked by phosphodiester bonds. There are two types of teichoic acids: wall teichoic acid (WTA), which is attached to peptidoglycan by a disaccharide linkage unit, and lipoteichoic acid (LTA), which is attached to the plasma membrane by the Glc-DAG anchor. The repat units of both WTA and LTA may further be modified by glycosyl residues and/or D-alanine esters, generating structural variations.

Reactions:
di-trans,poly-cis-Undecaprenyl diphosphate => di-trans,poly-cis-Undecaprenyl phosphate. di-trans,poly-cis-Undecaprenyl diphosphate + H2O <=> di-trans,poly-cis-Undecaprenyl phosphate + Orthophosphate (R05627, EC 3.6.1.27). Catalysed by undecaprenyl-diphosphatase: AM218_02740; undecaprenyl-diphosphatase: AM218_06015.
UDP-N-acetyl-D-glucosamine + di-trans,poly-cis-Undecaprenyl phosphate => N-Acetyl-alpha-D-glucosaminyl-diphospho-ditrans,octacis-undecaprenol. UDP-N-acetyl-D-glucosamine + di-trans,poly-cis-Undecaprenyl phosphate <=> N-Acetyl-alpha-D-glucosaminyl-diphospho-ditrans,octacis-undecaprenol + UMP (R12859, EC 2.7.8.33). Catalysed by UDP-GlcNAc:undecaprenyl-phosphate/decaprenyl-phosphate GlcNAc-1-phosphate transferase: AM218_12870.
N-Acetyl-alpha-D-glucosaminyl-diphospho-ditrans,octacis-undecaprenol + UDP-N-acetyl-D-mannosamine => N-Acetyl-beta-D-mannosaminyl-(1->4)-N-acetyl-alpha-D-glucosaminyl-diphospho-ditrans,octacis-undecaprenol. UDP-N-acetyl-D-mannosamine + N-Acetyl-alpha-D-glucosaminyl-diphospho-ditrans,octacis-undecaprenol <=> N-Acetyl-beta-D-mannosaminyl-(1->4)-N-acetyl-alpha-D-glucosaminyl-diphospho-ditrans,octacis-undecaprenol + UDP (R06129, EC 2.4.1.187). Catalysed by N-acetylglucosaminyldiphosphoundecaprenol N-acetyl-beta-D-mannosaminyltransferase: AM218_08665.
